L-leucine biosynthesis in an organism or community that the file does not name
Subsystem of Andres (Talon-Jost/SynCom), a genome-scale metabolic model of an organism or community that the file does not name. It holds 10 reactions and 6 genes.

1. (2R,3S)-3-methylmalate:NAD+ oxidoreductase (rxn00735_c0), EC 1.1.1.85
   NAD + D-erythro-3-Methylmalate => CO2 + NADH + 2-Oxobutyrate  (cytosol)
   Genes: gnl_DSMZ_unitig_0_quiver_consensus_2210649_2211710 or gnl_DSMZ_unitig_0_quiver_consensus_4193477_4192560
   KEGG R00994; MetaNetX MNXR106779

2. L-Leucine:2-oxoglutarate aminotransferase (rxn00806_c0), EC 2.6.1.42
   2-Oxoglutarate + L-Leucine <=> L-Glutamate + 4MOP  (cytosol)
   Genes: gnl_DSMZ_unitig_0_quiver_consensus_2555692_2554706
   KEGG R01090; MetaNetX MNXR96229

3. L-Valine:2-oxoglutarate aminotransferase (rxn00903_c0), EC 2.6.1.42
   2-Oxoglutarate + L-Valine <=> L-Glutamate + 3-Methyl-2-oxobutanoate  (cytosol)
   Genes: gnl_DSMZ_unitig_0_quiver_consensus_2555692_2554706
   KEGG R01214; MetaNetX MNXR96230

4. L-Isoleucine:2-oxoglutarate aminotransferase (rxn01575_c0), EC 2.6.1.42
   2-Oxoglutarate + L-Isoleucine <=> L-Glutamate + 3MOP  (cytosol)
   Genes: gnl_DSMZ_unitig_0_quiver_consensus_2555692_2554706
   KEGG R02199; MetaNetX MNXR96228

5. acetyl-CoA:3-methyl-2-oxobutanoate C-acetyltransferase (thioester-hydrolysing, carboxymethyl-forming) (rxn00902_c0), EC 2.3.3.13, 4.1.3.12
   H2O + Acetyl-CoA + 3-Methyl-2-oxobutanoate => H+ + CoA + 2-Isopropylmalate  (cytosol)
   Genes: gnl_DSMZ_unitig_0_quiver_consensus_5718082_5719716
   KEGG R01213; MetaNetX MNXR100879

6. 2-Isopropylmalate hydro-lyase (rxn02789_c0), EC 4.2.1.33
   2-Isopropylmalate <=> H2O + 2-Isopropylmaleate  (cytosol)
   Genes: gnl_DSMZ_unitig_0_quiver_consensus_2207669_2209090 and gnl_DSMZ_unitig_0_quiver_consensus_2209108_2209746
   KEGG R03968; MetaNetX MNXR100826

7. 3-Isopropylmalate hydro-lyase (rxn02811_c0), EC 4.2.1.33
   3-Isopropylmalate <=> H2O + 2-Isopropylmaleate  (cytosol)
   Genes: gnl_DSMZ_unitig_0_quiver_consensus_2207669_2209090 and gnl_DSMZ_unitig_0_quiver_consensus_2209108_2209746
   KEGG R04001; MetaNetX MNXR100827

8. 3-isopropylmalate dehydratase (rxn12193_c0), EC 4.2.1.33
   2-Isopropylmalate <=> 3-Isopropylmalate  (cytosol)
   Genes: gnl_DSMZ_unitig_0_quiver_consensus_2207669_2209090 and gnl_DSMZ_unitig_0_quiver_consensus_2209108_2209746
   KEGG R10170; MetaNetX MNXR113536

9. 3-Isopropylmalate:NAD+ oxidoreductase (rxn03062_c0), EC 1.1.1.85
   NAD + 3-Isopropylmalate <=> H+ + NADH + 2-isopropyl-3-oxosuccinate  (cytosol)
   Genes: gnl_DSMZ_unitig_0_quiver_consensus_2210649_2211710 or gnl_DSMZ_unitig_0_quiver_consensus_4193477_4192560
   KEGG R04426; MetaNetX MNXR100878

10. 3-isopropylmalate dehydrogenase (rxn11245_c0), EC 1.1.1.85
   NAD + 3-Isopropylmalate => CO2 + NADH + 4MOP  (cytosol)
   Genes: gnl_DSMZ_unitig_0_quiver_consensus_2210649_2211710 or gnl_DSMZ_unitig_0_quiver_consensus_4193477_4192560
   KEGG R10052; MetaNetX MNXR113436